Beta oxidation of unsaturated fatty acids (n-9) (mitochondrial) in Homo sapiens
Subsystem of genericHuman2 (SysBioChalmers/LiverCellMetabolismSimulation), a genome-scale metabolic model of Homo sapiens. It holds 21 reactions and 13 genes.

- (13Z)-docosenoyl-CoA + FAD → FADH2 + trans,cis-2,13-docosadienoyl-CoA in the mitochondrion. Medium-Chain Acyl Coenzyme A Dehydrogenase (EC 1.3.8.7, 1.3.8.8, 1.3.8.9, 1.3.99.-), encoded by ACADVL or ACADL or ACADM or ACAD9.
- H2O + trans,cis-2,13-docosadienoyl-CoA → 3(S)-hydroxy-13-cis-docosenoyl-CoA in the mitochondrion. Enoyl Coenzyme A Hydratase (EC 4.2.1.17), encoded by HADHA or ECHS1.
- 3(S)-hydroxy-13-cis-docosenoyl-CoA + NAD+ → 3-oxo-13cis-docosenoyl-CoA + H+ + NADH in the mitochondrion. 3-Hydroxyacyl Coenzyme A Dehydrogenase (EC 1.1.1.35, 1.1.1.211), encoded by HSD17B10 or HADHA or HADH.
- 3-oxo-13cis-docosenoyl-CoA + CoA → (11Z)-eicosenoyl-CoA + acetyl-CoA in the mitochondrion. Acetyl Coenzyme A C-Acyltransferase (EC 2.3.1.16, 1.1.1.211), encoded by HADHA or HADHB or ACAA2.
- (11Z)-eicosenoyl-CoA + FAD → FADH2 + trans,cis-2,11-eicosadienoyl-CoA in the mitochondrion. Medium-Chain Acyl Coenzyme A Dehydrogenase (EC 1.3.8.7, 1.3.8.8, 1.3.8.9, 1.3.99.-), encoded by ACADVL or ACADL or ACADM or ACAD9.
- H2O + trans,cis-2,11-eicosadienoyl-CoA → 3(S)-hydroxy-11-cis-eicosenoyl-CoA in the mitochondrion. Enoyl Coenzyme A Hydratase (EC 4.2.1.17), encoded by HADHA or ECHS1.
- 3(S)-hydroxy-11-cis-eicosenoyl-CoA + NAD+ → 3-oxo-11-cis-eicosenoyl-CoA + H+ + NADH in the mitochondrion. 3-Hydroxyacyl Coenzyme A Dehydrogenase (EC 1.1.1.35, 1.1.1.211), encoded by HSD17B10 or HADHA or HADH.
- 3-oxo-11-cis-eicosenoyl-CoA + CoA → acetyl-CoA + oleoyl-CoA in the mitochondrion. Acetyl Coenzyme A C-Acyltransferase (EC 2.3.1.16, 1.1.1.211), encoded by HADHA or HADHB or ACAA2.
- FAD + oleoyl-CoA → FADH2 + trans,cis-octadeca-2,9-dienoyl-CoA in the mitochondrion. HMR_3226 (EC 1.3.8.7, 1.3.8.8, 1.3.8.9, 1.3.99.-), encoded by ACADVL or ACADL or ACADM or ACAD9.
- H2O + trans,cis-octadeca-2,9-dienoyl-CoA → (S)-3-hydroxyoleyleoyl-CoA in the mitochondrion. HMR_3227 (EC 4.2.1.17), encoded by HADHA or ECHS1.
- (S)-3-hydroxyoleyleoyl-CoA + NAD+ → 3-oxooleoyl-CoA + H+ + NADH in the mitochondrion. HMR_3228 (EC 1.1.1.35, 1.1.1.211), encoded by HSD17B10 or HADHA or HADH.
- 3-oxooleoyl-CoA + CoA → 7-hexadecenoyl-CoA + acetyl-CoA in the mitochondrion. Acetyl Coenzyme A C-Acyltransferase (EC 2.3.1.16, 1.1.1.211), encoded by HADHA or HADHB or ACAA2.
- 7-hexadecenoyl-CoA + FAD → FADH2 + trans,cis-hexadeca-2,7-dienoyl-CoA in the mitochondrion. Medium-Chain Acyl Coenzyme A Dehydrogenase (EC 1.3.8.7, 1.3.8.8, 1.3.8.9, 1.3.99.-), encoded by ACADVL or ACADL or ACADM or ACAD9.
- H2O + trans,cis-hexadeca-2,7-dienoyl-CoA → (S)-3-hydroxy-7-hexadecenoyl-CoA in the mitochondrion. Enoyl Coenzyme A Hydratase (EC 4.2.1.17), encoded by HADHA or ECHS1.
- (S)-3-hydroxy-7-hexadecenoyl-CoA + NAD+ → 3-oxo-7-hexadecenoyl-CoA + H+ + NADH in the mitochondrion. 3-Hydroxyacyl Coenzyme A Dehydrogenase (EC 1.1.1.35, 1.1.1.211), encoded by HSD17B10 or HADHA or HADH.
- 3-oxo-7-hexadecenoyl-CoA + CoA → 5-tetradecenoyl-CoA + acetyl-CoA in the mitochondrion. Acetyl Coenzyme A C-Acyltransferase (EC 2.3.1.16, 1.1.1.211), encoded by HADHA or HADHB or ACAA2.
- 5-tetradecenoyl-CoA + FAD → FADH2 + trans,cis-myristo-2,5-dienoyl-CoA in the mitochondrion. Medium-Chain Acyl Coenzyme A Dehydrogenase (EC 1.3.8.7, 1.3.8.8, 1.3.8.9, 1.3.99.-), encoded by ACADVL or ACADL or ACADM or ACAD9.
- H2O + trans,cis-myristo-2,5-dienoyl-CoA → cis-(3S)-hydroxytetradec-5-enoyl-CoA in the mitochondrion. Enoyl Coenzyme A Hydratase (EC 4.2.1.17), encoded by HADHA or ECHS1.
- cis-(3S)-hydroxytetradec-5-enoyl-CoA + NAD+ → 3-oxomyrist-5-enoyl-CoA + H+ + NADH in the mitochondrion. 3-Hydroxyacyl Coenzyme A Dehydrogenase (EC 1.1.1.35, 1.1.1.211), encoded by HSD17B10 or HADHA or HADH.
- 3-oxomyrist-5-enoyl-CoA + CoA → (3Z)-dodecenoyl-CoA + acetyl-CoA in the mitochondrion. Acetyl Coenzyme A C-Acyltransferase (EC 2.3.1.16, 1.1.1.211), encoded by HADHA or HADHB or ACAA2.
- (2E)-dodecenoyl-CoA ⇌ (3Z)-dodecenoyl-CoA in the mitochondrion. HMR_3239 (EC 5.3.3.8, 5.3.3.-), encoded by ECH1 or ECI1 or ECI2.